docosahexaenoate biosynthesis IV (4-desaturase, mammals) in Phytophthora infestans
Subsystem of phaeogem Phytophthora infestans, a genome-scale metabolic model of Phytophthora infestans. It holds 3 reactions and 7 genes.

reaction | equation | compartment | EC | gene rule | PMID
RXN-13443 | (5Z,8Z,11Z,14Z,17Z)-3-oxodocosapentaenoyl-CoA + NAD(P)H + H+ -> (3R,5Z,8Z,11Z,14Z,17Z)-3-hydroxydocosapentaenoyl-CoA + NAD(P)+ | cytosol | - | (PITG_00127T0) or (PITG_02369T0 and PITG_02348T0) | -
RXN-13444 | (3R,5Z,8Z,11Z,14Z,17Z)-3-hydroxydocosapentaenoyl-CoA -> H2O + (2E,7Z,10Z,13Z,16Z,19Z)-docosahexaenoyl-CoA | cytosol | - | PITG_14831T0 | -
RXN-13445 | (2E,7Z,10Z,13Z,16Z,19Z)-docosahexaenoyl-CoA + a reduced two electron carrier -> (7Z,10Z,13Z,16Z,19Z)-docosapentaenoyl-CoA + an oxidized electron carrier | cytosol | - | (PITG_07839T0) or (PITG_04333T0) or (PITG_11526T0) | -